De Novo Triacylglycerol Biosynthesis TG(21:0/18:0/a-25:0) (SMP0035420, PW036322)

Organism: Homo sapiens
Category: Metabolic

Description
A triglyceride (TG, triacylglycerol, TAG, or triacylglyceride) is an ester derived from glycerol and three fatty acids. Triglycerides are the main constituents of body fat in humans and other animals, as well as vegetable fat. They are also present in the blood to enable the bidirectional transference of adipose fat and blood glucose from the liver, and are a major component of human skin oils. (Wikipedia) De novo biosynthesis of triglycerides is also known as the phosphatidic acid pathway, and it is mainly associated with the liver and adipose tissue. All membrane-localized enzymes are coloured dark green in the image. First, dihydroxyacetone phosphate (or glycerone phosphate) from glycolysis is used by the cytosolic enzyme glycerol-3-phosphate dehydrogenase [NAD(+)] to synthesize sn-glycerol 3-phosphate. Second, the mitochondrial outer membrane enzyme glycerol-3-phosphate acyltransferase esterifies an acyl-group to the sn-1 position of sn-glycerol 3-phosphate to form 1-acyl-sn-glycerol 3-phosphate (lysophosphatidic acid or LPA). The next three steps are localized to the endoplasmic reticulum membrane. The enzyme 1-acyl-sn-glycerol-3-phosphate acyltransferase converts LPA into phosphatidic acid (1,2-diacyl-sn-glycerol 3-phosphate) by esterifying an acyl-group to the sn-2 position of the glycerol backbone. Next, magnesium-dependent phosphatidate phosphatase catalyzes the conversion of phosphatidic acid into diacylglycerol. Last, the enzyme diacylglycerol O-acyltransferase synthesizes triacylglycerol from diacylglycerol and a fatty acyl-CoA.

Proteins
Glycerol-3-phosphate acyltransferase 1, mitochondrial (GPAM, Q9HCL2); Glycerol-3-phosphate dehydrogenase [NAD(+)], cytoplasmic (GPD1, P21695); 1-acyl-sn-glycerol-3-phosphate acyltransferase alpha (AGPAT1, Q99943); Diacylglycerol O-acyltransferase 1 (DGAT1, O75907); Phosphatidate phosphatase LPIN1 (LPIN1, Q14693)

Metabolites
Anteisopentacosanoyl-CoA; Coenzyme A; DG(21:0/18:0/0:0); Dihydroxyacetone phosphate; Glycerol 3-phosphate; Heneicosanoyl-CoA; Hydrogen Ion; LPA(21:0/0:0); NAD; NADH; PA(21:0/18:0); Phosphate; Stearoyl-CoA; TG(21:0/18:0/a-25:0); Water

Reactions
1. NADH + Dihydroxyacetone phosphate + Hydrogen Ion => NAD + Glycerol 3-phosphate; catalyst: Glycerol-3-phosphate dehydrogenase [NAD(+)], cytoplasmic (GPD1)
2. Heneicosanoyl-CoA + Glycerol 3-phosphate => Coenzyme A + LPA(21:0/0:0); catalyst: Glycerol-3-phosphate acyltransferase 1, mitochondrial (GPAM)
3. Stearoyl-CoA + LPA(21:0/0:0) => Coenzyme A + PA(21:0/18:0); catalyst: 1-acyl-sn-glycerol-3-phosphate acyltransferase alpha (AGPAT1)
4. Water + PA(21:0/18:0) => DG(21:0/18:0/0:0) + Phosphate; catalyst: Phosphatidate phosphatase LPIN1 (LPIN1)
5. DG(21:0/18:0/0:0) + Anteisopentacosanoyl-CoA => Coenzyme A + TG(21:0/18:0/a-25:0); catalyst: Diacylglycerol O-acyltransferase 1 (DGAT1)

Linked pathways
Glycolysis via Dihydroxyacetone phosphate

References
PMID 18238778, PMID 21873652, PMID 16214399, PMID 8944226, PMID 24549054, PMID 7772607, PMID 14702039, PMID 17974005